One subsystem of EMBL GEMs Dakarella massiliensis ND3, a genome-scale metabolic model of Dakarella massiliensis ND3: 27 reactions and 13 genes.
The model file names no subsystems; reactions are grouped by the subsystem or pathway that their identifiers have in BiGG, VMH, KEGG or MetaCyc, so a group may be only a fragment of its pathway.

- Acetaldehyde [extracellular space] <=> Acetaldehyde [cytosol]. Acetaldehyde reversible transport, spontaneous (no gene).
- 2-Oxoglutarate [extracellular space] + H+ [extracellular space] <=> 2-Oxoglutarate [cytosol] + H+ [cytosol]. 2 oxoglutarate reversible transport via symport, encoded by WP_022444766.1.
- L-Alanine [extracellular space] + H+ [extracellular space] <=> L-Alanine [cytosol] + H+ [cytosol]. L alanine reversible transport via proton symport, encoded by WP_082164415.1.
- L-Aspartate [extracellular space] + 3 H+ [extracellular space] => L-Aspartate [cytosol] + 3 H+ [cytosol]. L-asparate transport via proton symport (3 H), encoded by WP_022443210.1.
- Benzoate [extracellular space] <=> Benzoate [cytosol]. Benzoate transport (diffusion), spontaneous (no gene).
- CO2 [extracellular space] <=> CO2 [cytosol]. CO2 transporter via diffusion, spontaneous (no gene).
- Ethanolamine [extracellular space] <=> Ethanolamine [cytosol]. Ethanolamine transport via diffusion  extracellular, no gene assigned.
- Fumarate [extracellular space] + 3 H+ [extracellular space] => Fumarate [cytosol] + 3 H+ [cytosol]. Fumarate transport via proton symport (3 H), encoded by WP_022443210.1 or WP_022444018.1.
- D-Glyceraldehyde [extracellular space] <=> D-Glyceraldehyde [cytosol]. Glyceraldehyde facilitated diffusion, no gene assigned.
- Guanine [extracellular space] + H+ [extracellular space] => Guanine [cytosol] + H+ [cytosol]. Guanine reversible transport via proton symport, encoded by WP_082164588.1.
- H2O [extracellular space] <=> H2O [cytosol]. H2O transport via diffusion, spontaneous (no gene).
- Hydrogen sulfide [extracellular space] <=> Hydrogen sulfide [cytosol]. H2St, spontaneous (no gene).
- H+ [extracellular space] + Hypoxanthine [extracellular space] => H+ [cytosol] + Hypoxanthine [cytosol]. Hypoxanthine reversible transport via proton symport, encoded by WP_082164588.1.
- 3 H+ [extracellular space] + L-Malate [extracellular space] => 3 H+ [cytosol] + L-Malate [cytosol]. Malate transport via proton symport (3 H), encoded by WP_022443210.1.
- Sodium [cytosol] + H+ [extracellular space] => H+ [cytosol] + Sodium [extracellular space]. Sodium proton antiporter  HNA is 11, encoded by WP_022444692.1.
- Ammonium [extracellular space] <=> Ammonium [cytosol]. Ammonia reversible transport, spontaneous (no gene).
- O2 [extracellular space] <=> O2 [cytosol]. O2 transport  diffusion, spontaneous (no gene).
- H+ [extracellular space] + Phosphate [extracellular space] <=> H+ [cytosol] + Phosphate [cytosol]. Phosphate reversible transport via symport, encoded by WP_022443692.1.
- Sodium [extracellular space] + (R)-Pantothenate [extracellular space] <=> Sodium [cytosol] + (R)-Pantothenate [cytosol]. Pantothenate sodium symporter, encoded by WP_049687120.1.
- Sodium [extracellular space] + L-Proline [extracellular space] => Sodium [cytosol] + L-Proline [cytosol]. Na+/Proline-L symporter, encoded by WP_022444151.1 or WP_022444207.1.
- Sodium [extracellular space] + L-Serine [extracellular space] => Sodium [cytosol] + L-Serine [cytosol]. L-serine via sodium symport, encoded by WP_049686536.1.
- 2 Sodium [extracellular space] + Sulfate [extracellular space] => 2 Sodium [cytosol] + Sulfate [cytosol]. SO4t4 2, encoded by WP_022443692.1.
- Spermidine [cytosol] + H+ [extracellular space] => H+ [cytosol] + Spermidine [extracellular space]. Spermidine transport out via proton antiport, encoded by WP_022444227.1.
- 3 H+ [extracellular space] + Succinate [extracellular space] => 3 H+ [cytosol] + Succinate [cytosol]. Succintate transport via proton symport (3 H), encoded by WP_022443210.1.
- H+ [extracellular space] + Succinate [extracellular space] <=> H+ [cytosol] + Succinate [cytosol]. Succinate transport via proton symport, encoded by WP_022444638.1 or WP_022444766.1.
- H+ [extracellular space] + Thiamin [extracellular space] => H+ [cytosol] + Thiamin [cytosol]. Thiamine transport in via proton symport, no gene assigned.
- Sodium [extracellular space] + L-Threonine [extracellular space] => Sodium [cytosol] + L-Threonine [cytosol]. L-threonine  via sodium symport, encoded by WP_049686536.1.

Subsystem: Transport, extracellular